# Biosynthesis of secondary metabolites - Mycolicibacterium smegmatis MC2 155 (part 3 of 3)
KEGG pathway msg01110
Organism: Mycolicibacterium smegmatis MC2 155 (Prokaryotes > Bacteria > Actinomycetota > Mycolicibacterium)
Genes are placed on KEGG's reference pathway by orthology. The organism may not use every step.

## Further reactions
* D-Glyceraldehyde 3-phosphate + D-Fructose 6-phosphate <=> D-Erythrose 4-phosphate + D-Xylulose 5-phosphate. D-Fructose 6-phosphate + D-Glyceraldehyde 3-phosphate <=> D-Erythrose 4-phosphate + D-Xylulose 5-phosphate (R01067, EC 2.2.1.1). Catalysed by transketolase: MSMEI_2112, MSMEI_2113, tkt (MSMEI_3025), MSMEI_4328.
* D-Glyceraldehyde 3-phosphate + Sedoheptulose 7-phosphate <=> D-Xylulose 5-phosphate + D-Ribose 5-phosphate. Sedoheptulose 7-phosphate + D-Glyceraldehyde 3-phosphate <=> D-Ribose 5-phosphate + D-Xylulose 5-phosphate (R01641, EC 2.2.1.1). Catalysed by transketolase: MSMEI_2112, MSMEI_2113, tkt, MSMEI_4328.
* D-Ribose 5-phosphate <=> 5-Phospho-alpha-D-ribose 1-diphosphate. ATP + D-Ribose 5-phosphate <=> AMP + 5-Phospho-alpha-D-ribose 1-diphosphate (R01049, EC 2.7.6.1). Catalysed by ribose-phosphate pyrophosphokinase: prs (MSMEI_5278).
* D-Ribose 5-phosphate <=> D-Ribulose 5-phosphate (R01056, EC 5.3.1.6). Catalysed by ribose 5-phosphate isomerase B: MSMEI_3188, MSMEI_4566, MSMEI_6604.
* D-Glyceraldehyde 3-phosphate + Sedoheptulose 7-phosphate <=> D-Erythrose 4-phosphate + D-Fructose 6-phosphate. Sedoheptulose 7-phosphate + D-Glyceraldehyde 3-phosphate <=> D-Erythrose 4-phosphate + D-Fructose 6-phosphate (R08575, EC 2.2.1.2). Catalysed by transaldolase: tal (MSMEI_3024), tal (MSMEI_4307).
* D-Fructose 6-phosphate <=> D-Fructose 1,6-bisphosphate. D-Fructose 1,6-bisphosphate + H2O <=> D-Fructose 6-phosphate + Orthophosphate (R00762, EC 3.1.3.11). Catalysed by fructose-1,6-bisphosphatase II: glpX (MSMEI_5101); fructose-bisphosphatase: MSMEI_1885.
* D-Fructose 6-phosphate <=> D-Fructose 1,6-bisphosphate. Diphosphate + D-Fructose 6-phosphate <=> Orthophosphate + D-Fructose 1,6-bisphosphate (R00764, EC 2.7.1.90). Catalysed by ATP-dependent phosphofructokinase / diphosphate-dependent phosphofructokinase: pfkA.
* L-2-Aminoadipate <=> 2-Oxoadipate. L-2-Aminoadipate + 2-Oxoglutarate <=> 2-Oxoadipate + L-Glutamate (R01939, EC 2.6.1.39). Catalysed by 2-aminoadipate transaminase: MSMEI_2433.
* 2-Oxoadipate <=> Glutaryl-CoA. 2-Oxoadipate + CoA + NAD+ <=> Glutaryl-CoA + CO2 + NADH + H+ (R01933, EC 1.2.1.-). Catalysed by dihydrolipoyl dehydrogenase: lpd.
* Glutaryl-CoA <=> Crotonoyl-CoA. Glutaryl-CoA + Electron-transferring flavoprotein <=> Crotonoyl-CoA + Reduced electron-transferring flavoprotein + CO2 (R02488, EC 1.3.8.6). Catalysed by glutaryl-CoA dehydrogenase: fadE7 (MSMEI_2405), fadE7 (MSMEI_5128), MSMEI_6506.
* Indole <=> L-Tryptophan. L-Serine + Indole <=> L-Tryptophan + H2O (R00674, EC 4.2.1.20). Catalysed by tryptophan synthase alpha chain: trpA; tryptophan synthase beta chain: trpB; tryptophan synthase beta chain: MSMEI_3224.
* Urea <=> Urea-1-carboxylate. ATP + Urea + HCO3- <=> ADP + Orthophosphate + Urea-1-carboxylate (R00774, EC 6.3.4.6). Catalysed by urea/guanidine carboxylase: MSMEI_2134.
* Urea-1-carboxylate <=> CO2. Urea-1-carboxylate + H2O <=> 2 CO2 + 2 Ammonia (R00005, EC 3.5.1.54). Catalysed by allophanate hydrolase: MSMEI_2135.
* L-Arginine <=> L-Citrulline. L-Arginine + H2O <=> L-Citrulline + Ammonia (R00552, EC 3.5.3.6). Catalysed by arginine deiminase: MSMEI_1374, arcA (MSMEI_5299).
* L-Arginine <=> Agmatine. L-Arginine <=> Agmatine + CO2 (R00566, EC 4.1.1.19). Catalysed by arginine decarboxylase: MSMEI_0258.
* Agmatine <=> Putrescine. Agmatine + H2O <=> Putrescine + Urea (R01157, EC 3.5.3.11). Catalysed by agmatinase: MSMEI_3455.
* Agmatine <=> N-Carbamoylputrescine. Agmatine + H2O <=> N-Carbamoylputrescine + Ammonia (R01416, EC 3.5.3.12). Catalysed by agmatine deiminase: MSMEI_0432.
* Propanoyl-CoA <=> (S)-Methylmalonyl-CoA. ATP + Propanoyl-CoA + HCO3- <=> ADP + Orthophosphate + (S)-Methylmalonyl-CoA (R01859, EC 6.4.1.3). Catalysed by acetyl-CoA/propionyl-CoA/long-chain acyl-CoA carboxylase, biotin carboxylase, biotin carboxyl carrier protein: accA3; acetyl-CoA/propionyl-CoA carboxylase carboxyl transferase subunit: accD6; propionyl-CoA/long-chain acyl-CoA carboxylase carboxyl transferase subunit: accD5 (MSMEI_1769); acyl-CoA carboxylase epsilon subunit: MSMEI_1768.
* Prephenate <=> 3-(4-Hydroxyphenyl)pyruvate. Prephenate + NAD+ <=> 3-(4-Hydroxyphenyl)pyruvate + CO2 + NADH + H+ (R01728, EC 1.3.1.12). Catalysed by prephenate dehydrogenase: tyrA (MSMEI_6163).
* Isocitrate <=> Oxalosuccinate. Isocitrate + NADP+ <=> Oxalosuccinate + NADPH + H+ (R01899, EC 1.1.1.42). Catalysed by isocitrate dehydrogenase: icd2 (MSMEI_1615).
* Oxalosuccinate <=> 2-Oxoglutarate. Oxalosuccinate <=> 2-Oxoglutarate + CO2 (R00268, EC 1.1.1.42). Catalysed by isocitrate dehydrogenase: icd2.
* (S)-Malate <=> Oxaloacetate. (S)-Malate + Quinone <=> Oxaloacetate + Hydroquinone (R00361, EC 1.1.5.4). Catalysed by malate dehydrogenase (quinone): mqo (MSMEI_2551).
* (S)-Malate <=> Fumarate. (S)-Malate <=> Fumarate + H2O (R01082, EC 4.2.1.2). Catalysed by fumarate hydratase, class I: MSMEI_2910; fumarate hydratase, class II: fumC (MSMEI_5102).
* D-Glucose 1-phosphate <=> alpha-D-Glucose 6-phosphate (R00959, EC 5.4.2.2). Catalysed by phosphoglucomutase: pgmA (MSMEI_2087).
* alpha-D-Glucose 6-phosphate <=> beta-D-Glucose 6-phosphate (R02739, EC 5.3.1.9). Catalysed by glucose-6-phosphate isomerase: pgi (MSMEI_5387).
* beta-D-Glucose 6-phosphate <=> D-Glucono-1,5-lactone 6-phosphate. beta-D-Glucose 6-phosphate + NADP+ <=> D-Glucono-1,5-lactone 6-phosphate + NADPH + H+ (R02736, EC 1.1.1.363, 1.1.1.49). Catalysed by glucose-6-phosphate 1-dehydrogenase: MSMEI_0307, zwf (MSMEI_3023).
* D-Glucono-1,5-lactone 6-phosphate <=> 6-Phospho-D-gluconate. D-Glucono-1,5-lactone 6-phosphate + H2O <=> 6-Phospho-D-gluconate (R02035, EC 3.1.1.31). Catalysed by 6-phosphogluconolactonase: pgl (MSMEI_3021).
* 6-Phospho-D-gluconate <=> D-Ribulose 5-phosphate. 6-Phospho-D-gluconate + NADP+ <=> D-Ribulose 5-phosphate + CO2 + NADPH + H+ (R01528, EC 1.1.1.44). Catalysed by 6-phosphogluconate dehydrogenase: MSMEI_0004, gnd (MSMEI_3547).
* 6-Phospho-D-gluconate <=> D-Ribulose 5-phosphate. 6-Phospho-D-gluconate + NAD+ <=> D-Ribulose 5-phosphate + CO2 + NADH + H+ (R10221, EC 1.1.1.343). Catalysed by 6-phosphogluconate dehydrogenase: MSMEI_0004, gnd.
* beta-D-Glucose 6-phosphate <=> D-Glucono-1,5-lactone 6-phosphate. beta-D-Glucose 6-phosphate + NAD+ <=> D-Glucono-1,5-lactone 6-phosphate + NADH + H+ (R10907, EC 1.1.1.363). Catalysed by glucose-6-phosphate 1-dehydrogenase: MSMEI_0307, zwf.
* alpha-D-Glucose 6-phosphate <=> beta-D-Fructose 6-phosphate (R02740, EC 5.3.1.9). Catalysed by glucose-6-phosphate isomerase: pgi.
* alpha-D-Glucose 6-phosphate <=> D-Fructose 6-phosphate (R13199, EC 5.3.1.9). Catalysed by glucose-6-phosphate isomerase: pgi.
* D-Glucose 1-phosphate <=> D-Glucose 6-phosphate (R08639, EC 5.4.2.2). Catalysed by phosphoglucomutase: pgmA.
* D-Glucose 6-phosphate <=> D-Glucose. ATP + D-Glucose <=> ADP + D-Glucose 6-phosphate (R00299, EC 2.7.1.2). Catalysed by glucokinase: MSMEI_1324.
* D-Glucono-1,5-lactone <=> D-Gluconic acid. D-Glucono-1,5-lactone + H2O <=> D-Gluconic acid (R01519, EC 3.1.1.17). Catalysed by gluconolactonase: MSMEI_1237.
* D-Gluconic acid <=> 6-Phospho-D-gluconate. ATP + D-Gluconic acid <=> ADP + 6-Phospho-D-gluconate (R01737, EC 2.7.1.12). Catalysed by gluconokinase: MSMEI_0440.
* D-Glucose 6-phosphate <=> D-Fructose 6-phosphate (R00771, EC 5.3.1.9). Catalysed by glucose-6-phosphate isomerase: pgi.
* D-Glucose 6-phosphate <=> 1D-myo-Inositol 3-phosphate (R07324, EC 5.5.1.4). Catalysed by myo-inositol-1-phosphate synthase: MSMEI_6720.
* 1D-myo-Inositol 3-phosphate <=> myo-Inositol. 1D-myo-Inositol 3-phosphate + H2O <=> myo-Inositol + Orthophosphate (R01187, EC 3.1.3.25). Catalysed by myo-inositol-1(or 4)-monophosphatase: suhB (MSMEI_2692), suhB (MSMEI_3036), impA (MSMEI_3128).
* myo-Inositol <=> 2,4,6/3,5-Pentahydroxycyclohexanone. myo-Inositol + NAD+ <=> 2,4,6/3,5-Pentahydroxycyclohexanone + NADH + H+ (R01183, EC 1.1.1.18). Catalysed by myo-inositol 2-dehydrogenase / D-chiro-inositol 1-dehydrogenase: MSMEI_4532, MSMEI_4547.
* Starch <=> D-Glucose 1-phosphate. Starch + Orthophosphate <=> Amylose + D-Glucose 1-phosphate (R02111, EC 2.4.1.1). Catalysed by glycogen phosphorylase: MSMEI_4788; 4-alpha-glucanotransferase: MSMEI_3586.
* Starch <=> Maltose + Dextrin. Starch <=> Dextrin + Maltose (R02112, EC 3.2.1.1, 3.2.1.133). Catalysed by cyclomaltodextrinase / maltogenic alpha-amylase / neopullulanase: MSMEI_3494; maltose alpha-D-glucosyltransferase / alpha-amylase: treS (MSMEI_6343).
* Maltodextrin <=> Maltose. Maltodextrin + H2O <=> Maltose (R11262, EC 3.2.1.1, 3.2.1.133). Catalysed by cyclomaltodextrinase / maltogenic alpha-amylase / neopullulanase: MSMEI_3494; maltose alpha-D-glucosyltransferase / alpha-amylase: treS.
* alpha,alpha-Trehalose <=> D-Glucose. alpha,alpha-Trehalose + H2O <=> 2 D-Glucose (R00010, EC 3.2.1.28). Catalysed by alpha,alpha-trehalase: MSMEI_4422.
* L-Homoserine <=> O-Succinyl-L-homoserine. Succinyl-CoA + L-Homoserine <=> CoA + O-Succinyl-L-homoserine (R01777, EC 2.3.1.46). Catalysed by homoserine O-acetyltransferase/O-succinyltransferase: metX (MSMEI_1613), MSMEI_6590.
* O-Succinyl-L-homoserine <=> Succinate + L-Cystathionine. O-Succinyl-L-homoserine + L-Cysteine <=> L-Cystathionine + Succinate (R03260, EC 2.5.1.48). Catalysed by cystathionine gamma-synthase: metB (MSMEI_5127).
* Succinate <=> Succinyl-CoA. ATP + Succinate + CoA <=> ADP + Orthophosphate + Succinyl-CoA (R00405, EC 6.2.1.5). Catalysed by succinyl-CoA synthetase alpha subunit: sucD (MSMEI_5372); succinyl-CoA synthetase beta subunit: sucC (MSMEI_5373).
* Succinate <=> Fumarate. Quinone + Succinate <=> Hydroquinone + Fumarate (R02164, EC 1.3.5.1). Catalysed by succinate dehydrogenase flavoprotein subunit: MSMEI_0408, sdhA (MSMEI_1630), MSMEI_1653; succinate dehydrogenase iron-sulfur subunit: MSMEI_0407, sdhB (MSMEI_1629); succinate dehydrogenase cytochrome b subunit: sdhC (MSMEI_1632); succinate dehydrogenase membrane anchor subunit: sdhD (MSMEI_1631).
* L-Threonine <=> Glycine. L-Threonine <=> Glycine + Acetaldehyde (R00751, EC 4.1.2.48). Catalysed by threonine aldolase: MSMEI_4344.
* L-Threonine <=> 2-Oxobutanoate. L-Threonine <=> 2-Oxobutanoate + Ammonia (R00996, EC 4.3.1.19). Catalysed by threonine dehydratase: ilvA, MSMEI_3453.
* gamma-Carotene <=> Chlorobactene. gamma-Carotene + 2 Acceptor <=> Chlorobactene + 2 Reduced acceptor (R07541, EC 1.3.99.39). Catalysed by carotenoid phi-ring synthase / carotenoid chi-ring synthase: MSMEI_2283.
* beta-Citronellol <=> (R)-(+)-Citronellal. beta-Citronellol + NAD+ <=> (R)-(+)-Citronellal + NADH + H+ (R10125, EC 1.1.1.-). Catalysed by citronellol/citronellal dehydrogenase: MSMEI_1854, MSMEI_4757.
* Penicillin <=> Penicilloic acid. Penicillin + H2O <=> Penicilloic acid (R06363, EC 3.5.2.6). Catalysed by beta-lactamase class A: MSMEI_2595, MSMEI_6035.
* Fe-coproporphyrin III <=> Coproporphyrin III. Fe-coproporphyrin III + 2 H+ <=> Coproporphyrin III + Fe2+ (R11329, EC 4.99.1.9). Catalysed by protoporphyrin/coproporphyrin ferrochelatase: hemH.
* Aminofructose 6-phosphate <=> Iminoerythrose 4-phosphate. Aminofructose 6-phosphate + D-Ribose 5-phosphate <=> Iminoerythrose 4-phosphate + Sedoheptulose 7-phosphate (R06590, EC 2.2.1.1). Catalysed by transketolase: MSMEI_2112, MSMEI_2113, tkt, MSMEI_4328.
* Cadaverine <=> 5-Aminopentanal. Cadaverine + H2O + Oxygen <=> 5-Aminopentanal + Ammonia + Hydrogen peroxide (R06740, EC 1.4.3.21). Catalysed by primary-amine oxidase: MSMEI_2467, MSMEI_3757.
* AMP <=> ADP. ATP + AMP <=> 2 ADP (R00127, EC 2.7.4.3). Catalysed by adenylate kinase: adk (MSMEI_1448).
* IMP <=> 1-(5'-Phosphoribosyl)-5-formamido-4-imidazolecarboxamide. IMP + H2O <=> 1-(5'-Phosphoribosyl)-5-formamido-4-imidazolecarboxamide (R01127, EC 3.5.4.10). Catalysed by phosphoribosylaminoimidazolecarboxamide formyltransferase / IMP cyclohydrolase: purH (MSMEI_5363).
* IMP <=> Xanthosine 5'-phosphate. IMP + NAD+ + H2O <=> Xanthosine 5'-phosphate + NADH + H+ (R01130, EC 1.1.1.205). Catalysed by IMP dehydrogenase: guaB (MSMEI_1563), MSMEI_1564.
* Xanthosine 5'-phosphate <=> Xanthine. Xanthosine 5'-phosphate + Diphosphate <=> Xanthine + 5-Phospho-alpha-D-ribose 1-diphosphate (R02142, EC 2.4.2.8). Catalysed by hypoxanthine phosphoribosyltransferase: hpt (MSMEI_5951).
* Xanthosine 5'-phosphate <=> Xanthosine. Xanthosine 5'-phosphate + H2O <=> Xanthosine + Orthophosphate (R02719, EC 3.1.3.5). Catalysed by 5'-nucleotidase: MSMEI_2389; 5'/3'-nucleotidase: MSMEI_6639.
* Xanthosine <=> Xanthine. Xanthosine + H2O <=> Xanthine + D-Ribose (R02143, EC 3.2.2.1). Catalysed by purine nucleosidase: iunH (MSMEI_1584).
* Xanthosine <=> Xanthine. Xanthosine + Orthophosphate <=> Xanthine + alpha-D-Ribose 1-phosphate (R02297, EC 2.4.2.1). Catalysed by purine-nucleoside phosphorylase: punA (MSMEI_1661).
* L-Asparagine <=> L-Aspartate. L-Asparagine + H2O <=> L-Aspartate + Ammonia (R00485, EC 3.5.1.1). Catalysed by L-asparaginase: ansA (MSMEI_3091).
* Sulfate <=> Adenylyl sulfate. ATP + Sulfate <=> Diphosphate + Adenylyl sulfate (R00529, EC 2.7.7.4). Catalysed by bifunctional enzyme CysN/CysC: MSMEI_4851; sulfate adenylyltransferase subunit 2: MSMEI_4852.
* L-Asparagine <=> L-Aspartate. ATP + L-Aspartate + L-Glutamine + H2O <=> AMP + Diphosphate + L-Asparagine + L-Glutamate (R00578, EC 6.3.5.4). Catalysed by asparagine synthase (glutamine-hydrolysing): MSMEI_2532, asnB (MSMEI_4168).
* N-Acetylornithine <=> L-Ornithine. N-Acetylornithine + H2O <=> Acetate + L-Ornithine (R00669, EC 3.5.1.16). Catalysed by acetylornithine deacetylase: MSMEI_2432, MSMEI_3317.
* Ethanol <=> Acetaldehyde. Ethanol + NADP+ <=> Acetaldehyde + NADPH + H+ (R00746, EC 1.1.1.2). Catalysed by alcohol dehydrogenase (NADP+): adhC (MSMEI_1007), adhC (MSMEI_2258).
* Ethanol <=> Acetaldehyde. Ethanol + NAD+ <=> Acetaldehyde + NADH + H+ (R00754, EC 1.1.1.1). Catalysed by alcohol dehydrogenase: MSMEI_6652; S-(hydroxymethyl)glutathione dehydrogenase / alcohol dehydrogenase: adhB (MSMEI_0210), adhB (MSMEI_5707); acetaldehyde dehydrogenase / alcohol dehydrogenase: MSMEI_0269; alcohol dehydrogenase, propanol-preferring: MSMEI_2001, adhA (MSMEI_3530), MSMEI_3826, MSMEI_6651.
* 5-Phosphoribosylamine <=> 5-Phospho-alpha-D-ribose 1-diphosphate. 5-Phosphoribosylamine + Diphosphate + L-Glutamate <=> L-Glutamine + 5-Phospho-alpha-D-ribose 1-diphosphate + H2O (R01072, EC 2.4.2.14). Catalysed by amidophosphoribosyltransferase: purF (MSMEI_5646).
* L-Leucine <=> 4-Methyl-2-oxopentanoate. L-Leucine + 2-Oxoglutarate <=> 4-Methyl-2-oxopentanoate + L-Glutamate (R01090, EC 2.6.1.42). Catalysed by branched-chain amino acid aminotransferase: ilvE.
* Butanoyl-CoA <=> Crotonoyl-CoA. Butanoyl-CoA + FAD <=> FADH2 + Crotonoyl-CoA (R01175, EC 1.3.3.6, 1.3.8.7). Catalysed by acyl-CoA oxidase: MSMEI_4364; acyl-CoA dehydrogenase: MSMEI_0098, MSMEI_0516, MSMEI_0650, MSMEI_2025, fadE23 (MSMEI_2035), MSMEI_2804, MSMEI_3313, MSMEI_3977, MSMEI_4702, MSMEI_4708, MSMEI_4712, fadE13 (MSMEI_5339).
* alpha-D-Glucose <=> beta-D-Glucose (R01602, EC 5.1.3.3). Catalysed by aldose 1-epimerase: MSMEI_0701.
* beta-D-Glucose <=> beta-D-Glucose 6-phosphate. ATP + beta-D-Glucose <=> ADP + beta-D-Glucose 6-phosphate (R01600, EC 2.7.1.2). Catalysed by glucokinase: MSMEI_1324.
* beta-D-Glucose <=> beta-D-Glucose 6-phosphate. Polyphosphate + beta-D-Glucose <=> Polyphosphate + beta-D-Glucose 6-phosphate (R02187, EC 2.7.1.63). Catalysed by polyphosphate glucokinase: ppgK (MSMEI_2691).
* Apo-[acyl-carrier protein] <=> Acyl-carrier protein. CoA + Apo-[acyl-carrier protein] <=> Adenosine 3',5'-bisphosphate + Acyl-carrier protein (R01625, EC 2.7.8.7). Catalysed by holo-[acyl-carrier protein] synthase: MSMEI_4636; enterobactin synthetase component D / holo-[acyl-carrier protein] synthase: MSMEI_2585.
* alpha-D-Glucose <=> alpha-D-Glucose 6-phosphate. ATP + alpha-D-Glucose <=> ADP + alpha-D-Glucose 6-phosphate (R01786, EC 2.7.1.2). Catalysed by glucokinase: MSMEI_1324.
* (S)-3-Hydroxybutanoyl-CoA <=> Acetoacetyl-CoA. (S)-3-Hydroxybutanoyl-CoA + NAD+ <=> Acetoacetyl-CoA + NADH + H+ (R01975, EC 1.1.1.35). Catalysed by 3-hydroxyacyl-CoA dehydrogenase / enoyl-CoA hydratase / 3-hydroxybutyryl-CoA epimerase: fadB (MSMEI_5568).
* alpha-D-Glucose <=> alpha-D-Glucose 6-phosphate. Polyphosphate + alpha-D-Glucose <=> Polyphosphate + alpha-D-Glucose 6-phosphate (R02189, EC 2.7.1.63). Catalysed by polyphosphate glucokinase: ppgK.
* N-Acetylornithine <=> N-Acetyl-L-glutamate 5-semialdehyde. N-Acetylornithine + 2-Oxoglutarate <=> N-Acetyl-L-glutamate 5-semialdehyde + L-Glutamate (R02283, EC 2.6.1.11). Catalysed by acetylornithine/N-succinyldiaminopimelate aminotransferase: argD (MSMEI_3684).
* Prunasin <=> Mandelonitrile. Prunasin + H2O <=> Mandelonitrile + D-Glucose (R02558, EC 3.2.1.21). Catalysed by beta-glucosidase: MSMEI_2496; beta-glucosidase: MSMEI_5010.
* Long-chain acyl-CoA <=> Long-chain alcohol. Long-chain acyl-CoA + 2 NADPH + 2 H+ <=> Long-chain alcohol + 2 NADP+ + CoA (R10104, EC 1.2.1.84). Catalysed by alcohol-forming fatty acyl-CoA reductase: MSMEI_1585.
* Long-chain alcohol <=> Wax ester. Long-chain acyl-CoA + Long-chain alcohol <=> CoA + Wax ester (R13459, EC 2.3.1.75). Catalysed by wax synthase / diacylglycerol O-acyltransferase: MSMEI_0283, MSMEI_1842, MSMEI_3844, MSMEI_3856, MSMEI_4196, MSMEI_4588, MSMEI_5104, MSMEI_6156.
* (R,R)-Butane-2,3-diol <=> (R)-Acetoin. (R,R)-Butane-2,3-diol + NAD+ <=> (R)-Acetoin + NADH + H+ (R02946, EC 1.1.1.4). Catalysed by (R,R)-butanediol dehydrogenase / meso-butanediol dehydrogenase / diacetyl reductase: MSMEI_4893; meso-butanediol dehydrogenase / (S,S)-butanediol dehydrogenase / diacetyl reductase: MSMEI_3033, MSMEI_4892.
* Prunasin <=> Amygdalin. Prunasin + D-Glucose <=> Amygdalin + H2O (R02985, EC 3.2.1.21). Catalysed by beta-glucosidase: MSMEI_2496; beta-glucosidase: MSMEI_5010.
* (S)-3-Hydroxybutanoyl-CoA <=> Crotonoyl-CoA. (S)-3-Hydroxybutanoyl-CoA <=> Crotonoyl-CoA + H2O (R03026, EC 4.2.1.150, 4.2.1.17). Catalysed by enoyl-CoA hydratase: echA17 (MSMEI_1018), echA17 (MSMEI_2269), echA12 (MSMEI_3058), MSMEI_4592, echA8 (MSMEI_5138); short-chain-enoyl-CoA hydratase: MSMEI_4020; 3-hydroxyacyl-CoA dehydrogenase / enoyl-CoA hydratase / 3-hydroxybutyryl-CoA epimerase: fadB.
* (S)-2-Methylbutanoyl-CoA <=> 2-Methylbut-2-enoyl-CoA. (S)-2-Methylbutanoyl-CoA + Acceptor <=> 2-Methylbut-2-enoyl-CoA + Reduced acceptor (R03172, EC 1.3.8.5, 1.3.8.7). Catalysed by acyl-CoA dehydrogenase: MSMEI_0098, MSMEI_0516, MSMEI_0650, MSMEI_2025, fadE23, MSMEI_2804, MSMEI_3313, MSMEI_3977, MSMEI_4702, MSMEI_4708, MSMEI_4712, fadE13; short-chain 2-methylacyl-CoA dehydrogenase: MSMEI_4598.
* Links (S)-2-Methylbutanoyl-CoA and CoA. (S)-2-Methylbutanoyl-CoA + Enzyme N6-(dihydrolipoyl)lysine <=> CoA + [Dihydrolipoyllysine-residue (2-methylpropanoyl)transferase] S-(2-methylbutanoyl)dihydrolipoyllysine (R03174, EC 2.3.1.168). Catalysed by 2-oxoisovalerate dehydrogenase E2 component (dihydrolipoyl transacylase): MSMEI_4593.
* (S,S)-Butane-2,3-diol <=> (S)-Acetoin. (S,S)-Butane-2,3-diol + NAD+ <=> (S)-Acetoin + NADH + H+ (R03707, EC 1.1.1.76). Catalysed by meso-butanediol dehydrogenase / (S,S)-butanediol dehydrogenase / diacetyl reductase: MSMEI_3033, MSMEI_4892.
* 5-Phosphoribosylamine <=> 5'-Phosphoribosylglycinamide. ATP + 5-Phosphoribosylamine + Glycine <=> ADP + Orthophosphate + 5'-Phosphoribosylglycinamide (R04144, EC 6.3.4.13). Catalysed by phosphoribosylamine---glycine ligase: purD (MSMEI_5694).
* 5'-Phosphoribosylglycinamide <=> 5'-Phosphoribosyl-N-formylglycinamide. 10-Formyltetrahydrofolate + 5'-Phosphoribosylglycinamide <=> Tetrahydrofolate + 5'-Phosphoribosyl-N-formylglycinamide (R04325, EC 2.1.2.2). Catalysed by phosphoribosylglycinamide formyltransferase 1: purN (MSMEI_5364).
* 5'-Phosphoribosyl-N-formylglycinamide <=> 2-(Formamido)-N1-(5'-phosphoribosyl)acetamidine. ATP + 5'-Phosphoribosyl-N-formylglycinamide + L-Glutamine + H2O <=> ADP + Orthophosphate + 2-(Formamido)-N1-(5'-phosphoribosyl)acetamidine + L-Glutamate (R04463, EC 6.3.5.3). Catalysed by phosphoribosylformylglycinamidine synthase subunit PurS: MSMEI_5674; phosphoribosylformylglycinamidine synthase subunit PurQ / glutaminase: purQ; phosphoribosylformylglycinamidine synthase subunit PurL: purL (MSMEI_5666).
* 2-(Formamido)-N1-(5'-phosphoribosyl)acetamidine <=> Aminoimidazole ribotide. ATP + 2-(Formamido)-N1-(5'-phosphoribosyl)acetamidine <=> ADP + Orthophosphate + Aminoimidazole ribotide (R04208, EC 6.3.3.1). Catalysed by phosphoribosylformylglycinamidine cyclo-ligase: purM (MSMEI_5644).
* Aminoimidazole ribotide <=> 5-Carboxyamino-1-(5-phospho-D-ribosyl)imidazole. ATP + Aminoimidazole ribotide + HCO3- <=> ADP + Orthophosphate + 5-Carboxyamino-1-(5-phospho-D-ribosyl)imidazole (R07404, EC 6.3.4.18). Catalysed by 5-(carboxyamino)imidazole ribonucleotide synthase: purK (MSMEI_1776).
* 5-Carboxyamino-1-(5-phospho-D-ribosyl)imidazole <=> 1-(5-Phospho-D-ribosyl)-5-amino-4-imidazolecarboxylate (R07405, EC 5.4.99.18). Catalysed by 5-(carboxyamino)imidazole ribonucleotide mutase: purE (MSMEI_1777).
* 1-(5-Phospho-D-ribosyl)-5-amino-4-imidazolecarboxylate <=> 1-(5'-Phosphoribosyl)-5-amino-4-(N-succinocarboxamide)-imidazole. ATP + 1-(5-Phospho-D-ribosyl)-5-amino-4-imidazolecarboxylate + L-Aspartate <=> ADP + Orthophosphate + 1-(5'-Phosphoribosyl)-5-amino-4-(N-succinocarboxamide)-imidazole (R04591, EC 6.3.2.6). Catalysed by phosphoribosylaminoimidazole-succinocarboxamide synthase: MSMEI_5683.
* 1-(5'-Phosphoribosyl)-5-amino-4-(N-succinocarboxamide)-imidazole <=> 1-(5'-Phosphoribosyl)-5-amino-4-imidazolecarboxamide. 1-(5'-Phosphoribosyl)-5-amino-4-(N-succinocarboxamide)-imidazole <=> Fumarate + 1-(5'-Phosphoribosyl)-5-amino-4-imidazolecarboxamide (R04559, EC 4.3.2.2). Catalysed by adenylosuccinate lyase: purB (MSMEI_5689).
* 1-(5'-Phosphoribosyl)-5-amino-4-imidazolecarboxamide <=> 1-(5'-Phosphoribosyl)-5-formamido-4-imidazolecarboxamide. 10-Formyltetrahydrofolate + 1-(5'-Phosphoribosyl)-5-amino-4-imidazolecarboxamide <=> Tetrahydrofolate + 1-(5'-Phosphoribosyl)-5-formamido-4-imidazolecarboxamide (R04560, EC 2.1.2.3). Catalysed by phosphoribosylaminoimidazolecarboxamide formyltransferase / IMP cyclohydrolase: purH.
* 5'-Phosphoribosylglycinamide <=> 5'-Phosphoribosyl-N-formylglycinamide. Formate + ATP + 5'-Phosphoribosylglycinamide <=> ADP + Orthophosphate + 5'-Phosphoribosyl-N-formylglycinamide (R06974, EC 6.3.1.21). Catalysed by phosphoribosylglycinamide formyltransferase 2: purT (MSMEI_0750), MSMEI_5135.
* (2S,3S)-3-Hydroxy-2-methylbutanoyl-CoA <=> 2-Methylacetoacetyl-CoA. (2S,3S)-3-Hydroxy-2-methylbutanoyl-CoA + NAD+ <=> 2-Methylacetoacetyl-CoA + NADH + H+ (R04203, EC 1.1.1.35). Catalysed by 3-hydroxyacyl-CoA dehydrogenase / enoyl-CoA hydratase / 3-hydroxybutyryl-CoA epimerase: fadB.
* (2S,3S)-3-Hydroxy-2-methylbutanoyl-CoA <=> 2-Methylbut-2-enoyl-CoA. (2S,3S)-3-Hydroxy-2-methylbutanoyl-CoA <=> 2-Methylbut-2-enoyl-CoA + H2O (R04204, EC 4.2.1.17). Catalysed by enoyl-CoA hydratase: echA17, echA12, MSMEI_4592, echA8; 3-hydroxyacyl-CoA dehydrogenase / enoyl-CoA hydratase / 3-hydroxybutyryl-CoA epimerase: fadB.
* 2-Octaprenyl-6-methoxy-1,4-benzoquinone <=> 2-Octaprenyl-3-methyl-6-methoxy-1,4-benzoquinone. 2-Octaprenyl-6-methoxy-1,4-benzoquinone + S-Adenosyl-L-methionine <=> 2-Octaprenyl-3-methyl-6-methoxy-1,4-benzoquinone + S-Adenosyl-L-homocysteine (R04990). Catalysed by demethylmenaquinone methyltransferase / 2-methoxy-6-polyprenyl-1,4-benzoquinol methylase: ubiE.
* Ethanol <=> Acetaldehyde. Ethanol + 2 Ferricytochrome c <=> 2 Ferrocytochrome c + Acetaldehyde + 2 H+ (R05198, EC 1.1.2.8). Catalysed by alcohol dehydrogenase (cytochrome c): MSMEI_3638.
* 1,7-Dimethylxanthine <=> 5-Acetylamino-6-formylamino-3-methyluracil (R07940, EC 2.3.1.5). Catalysed by arylamine N-acetyltransferase: nat (MSMEI_0299).
* dTDP-6-deoxy-beta-L-talose <=> dTDP-L-rhamnose (R10279, EC 5.1.3.25). Catalysed by dTDP-L-rhamnose 4-epimerase: rmlB (MSMEI_0379), galE3 (MSMEI_0964).
* meso-2,3-Butanediol <=> (S)-Acetoin. meso-2,3-Butanediol + NAD+ <=> (S)-Acetoin + NADH + H+ (R10504, EC 1.1.1.-). Catalysed by (R,R)-butanediol dehydrogenase / meso-butanediol dehydrogenase / diacetyl reductase: MSMEI_4893.
* meso-2,3-Butanediol <=> (R)-Acetoin. meso-2,3-Butanediol + NAD+ <=> (R)-Acetoin + NADH + H+ (R10505, EC 1.1.1.-). Catalysed by meso-butanediol dehydrogenase / (S,S)-butanediol dehydrogenase / diacetyl reductase: MSMEI_3033, MSMEI_4892.
* Very-long-chain acyl-CoA <=> Very-long-chain alpha-carboxyacyl-CoA. ATP + Very-long-chain acyl-CoA + HCO3- <=> ADP + Orthophosphate + Very-long-chain alpha-carboxyacyl-CoA (R13256, EC 6.4.1.-). Catalysed by acetyl-CoA/propionyl-CoA/long-chain acyl-CoA carboxylase, biotin carboxylase, biotin carboxyl carrier protein: accA3; long-chain acyl-CoA carboxylase carboxyl transferase subunit: accD4 (MSMEI_6223); propionyl-CoA/long-chain acyl-CoA carboxylase carboxyl transferase subunit: accD5; acyl-CoA carboxylase epsilon subunit: MSMEI_1768.
* Bilirubin <=> Biliverdin. Bilirubin + Oxidised coenzyme F420-(gamma-Glu)n <=> Biliverdin + Reduced coenzyme F420-(gamma-Glu)n (R12481, EC 1.3.98.-). Catalysed by F420H(2)-dependent biliverdin reductase: MSMEI_3790.
* Links Long-chain (3R)-3-hydroxyacyl-[acyl-carrier protein] and Long-chain trans-2-enoyl-[acyl-carrier protein]. Long-chain (3R)-3-hydroxyacyl-[acyl-carrier protein] <=> Long-chain trans-2-enoyl-[acyl-carrier protein] + H2O (R13260, EC 4.2.1.-). Catalysed by meromycolic acid (3R)-3-hydroxyacyl-[acyl-carrier protein] dehydratase HadA: MSMEI_1302; meromycolic acid (3R)-3-hydroxyacyl-[acyl-carrier protein] dehydratase HadB: MSMEI_1303; meromycolic acid (3R)-3-hydroxyacyl-[acyl-carrier protein] dehydratase HadAB: MSMEI_6572.
* Links Very-long-chain (3R)-3-hydroxyacyl-[acyl-carrier protein] and Very-long-chain 3-oxoacyl-[acyl-carrier protein]. Very-long-chain (3R)-3-hydroxyacyl-[acyl-carrier protein] + NADP+ <=> Very-long-chain 3-oxoacyl-[acyl-carrier protein] + NADPH + H+ (R13263, EC 1.1.1.-). Catalysed by meromycolic acid 3-oxoacyl-[acyl-carrier protein] reductase: fabG.
* Links Very-long-chain (3R)-3-hydroxyacyl-[acyl-carrier protein] and Very-long-chain trans-2-enoyl-[acyl-carrier protein]. Very-long-chain (3R)-3-hydroxyacyl-[acyl-carrier protein] <=> Very-long-chain trans-2-enoyl-[acyl-carrier protein] + H2O (R13264, EC 4.2.1.-). Catalysed by meromycolic acid (3R)-3-hydroxyacyl-[acyl-carrier protein] dehydratase HadA: MSMEI_1302; meromycolic acid (3R)-3-hydroxyacyl-[acyl-carrier protein] dehydratase HadB: MSMEI_1303; meromycolic acid (3R)-3-hydroxyacyl-[acyl-carrier protein] dehydratase HadAB: MSMEI_6572.
* Links Very-long-chain acyl-[acyl-carrier protein] and Very-long-chain trans-2-enoyl-[acyl-carrier protein]. Very-long-chain acyl-[acyl-carrier protein] + NAD+ <=> Very-long-chain trans-2-enoyl-[acyl-carrier protein] + NADH + H+ (R13265, EC 1.3.1.118). Catalysed by meromycolic acid enoyl-[acyl-carrier protein] reductase: MSMEI_3070.
* Meromycolic acid <=> Meromycoloyl-[acp Pks13]. ATP + Meromycolic acid + Acyl-carrier protein <=> AMP + Diphosphate + Meromycoloyl-[acp Pks13] (R13274, EC 6.2.1.-). Catalysed by fatty acyl-AMP ligase FadD32: fadD32 (MSMEI_6225).
* Trehalose mycolic-beta-ketoester <=> Trehalose monomycolate. Trehalose monomycolate + NADP+ <=> Trehalose mycolic-beta-ketoester + NADPH + H+ (R13276). Catalysed by mycolic acid reductase: MSMEI_4605.
* Trehalose monomycolate <=> Trehalose dimycolate + alpha,alpha-Trehalose. 2 Trehalose monomycolate <=> alpha,alpha-Trehalose + Trehalose dimycolate (R13277, EC 2.3.1.122). Catalysed by diacylglycerol O-acyltransferase / trehalose O-mycolyltransferase / mycolyltransferase Ag85: fbpB, fbpC, MSMEI_6230, fbpA, MSMEI_6404.
* Trehalose dimycolate <=> Mycolic acid. Trehalose dimycolate + H2O <=> Mycolic acid + Trehalose monomycolate (R13279). Catalysed by trehalose dimycolate hydrolase: cut4 (MSMEI_1493); trehalose dimycolate hydrolase: cut3 (MSMEI_2048).
* UDP-glucose <=> D-Glucose 1-phosphate. UTP + D-Glucose 1-phosphate <=> Diphosphate + UDP-glucose (R00289, EC 2.7.7.9). Catalysed by UTP--glucose-1-phosphate uridylyltransferase: galU (MSMEI_5321).
* UDP-glucose <=> Amylose. UDP-glucose + Amylose <=> UDP + Amylose (R00292, EC 2.4.1.11). Catalysed by glycogen synthase: MSMEI_2288.
* D-Fructose <=> D-Fructose 6-phosphate. ATP + D-Fructose <=> ADP + D-Fructose 6-phosphate (R00760, EC 2.7.1.4). Catalysed by fructokinase: MSMEI_5427.
* Sucrose <=> D-Fructose. Sucrose + H2O <=> D-Fructose + D-Glucose (R00801, EC 3.2.1.20). Catalysed by alpha-glucosidase: MSMEI_4579.
* UDP-glucose <=> alpha,alpha'-Trehalose 6-phosphate. UDP-glucose + alpha-D-Glucose 6-phosphate <=> UDP + alpha,alpha'-Trehalose 6-phosphate (R02737, EC 2.4.1.15). Catalysed by trehalose 6-phosphate synthase: otsA (MSMEI_5731).
* alpha,alpha'-Trehalose 6-phosphate <=> alpha,alpha-Trehalose. alpha,alpha'-Trehalose 6-phosphate + H2O <=> alpha,alpha-Trehalose + Orthophosphate (R02778, EC 3.1.3.12). Catalysed by trehalose 6-phosphate phosphatase: MSMEI_5882.
* (S)-3-Methyl-2-oxopentanoic acid + Enzyme N6-(lipoyl)lysine <=> [Dihydrolipoyllysine-residue (2-methylpropanoyl)transferase] S-(2-methylbutanoyl)dihydrolipoyllysine + CO2 (R04225, EC 1.2.4.4). Catalysed by 2-oxoisovalerate dehydrogenase E1 component subunit alpha: MSMEI_4595; 2-oxoisovalerate dehydrogenase E1 component subunit beta: MSMEI_4594; 2-oxoisovalerate dehydrogenase E1 component: MSMEI_2406.
* Prephytoene diphosphate <=> all-trans-Phytoene + Diphosphate (R07270, EC 2.5.1.32). Catalysed by 15-cis-phytoene synthase: MSMEI_2286.
* Enzyme N6-(dihydrolipoyl)lysine + NAD+ <=> Enzyme N6-(lipoyl)lysine + NADH + H+ (R07618, EC 1.8.1.4). Catalysed by dihydrolipoyl dehydrogenase: lpd.
* Long-chain acyl-[acyl-carrier protein] + NAD+ <=> Long-chain trans-2-enoyl-[acyl-carrier protein] + NADH + H+ (R13261, EC 1.3.1.118). Catalysed by meromycolic acid enoyl-[acyl-carrier protein] reductase: MSMEI_3070.

## Other genes on the map
* MSMEI_0024: Putative L-ornithine 5-/L-lysine 6-monooxygenase [K10531; EC 1.14.13.195, 1.14.13.196]
* MSMEI_0431: Nitrilase/cyanide hydratase and apolipoprotein N-acyltransferase [K12251; EC 3.5.1.53]
* pks13 (MSMEI_6224): polyketide synthase PKS13 [K12437]
* MSMEI_2050: Peptidase C45 acyl-coenzyme A:6-aminopenicillanic acid acyl-transferase [K19200]

## Modules complete in this genome
* Valine/isoleucine biosynthesis, pyruvate => valine / 2-oxobutanoate => isoleucine (M00019)
* Cysteine biosynthesis, serine => cysteine (M00021)
* Shikimate pathway, phosphoenolpyruvate + erythrose-4P => chorismate (M00022)
* C10-C20 isoprenoid biosynthesis, bacteria (M00364)
* C10-C20 isoprenoid biosynthesis, archaea (M00365)
* Histidine biosynthesis, PRPP => histidine (M00026)
* Pantothenate biosynthesis, valine/L-aspartate => pantothenate (M00119)
* Threonine biosynthesis, aspartate => homoserine => threonine (M00018)
* C5 isoprenoid biosynthesis, non-mevalonate pathway (M00096)
* Lycopene biosynthesis, geranylgeranyl-PP => lycopene (M00097)
* Leucine biosynthesis, 2-oxoisovalerate => 2-oxoisocaproate (M00432)
* Siroheme biosynthesis, glutamyl-tRNA => siroheme (M00846)
* dTDP-L-Rha biosynthesis, Glc-1P => dTDP-L-Rha (M00793)
* Ergothioneine biosynthesis, bacteria, histidine => ergothioneine (M01062)
* Ornithine-ammonia cycle (M00978)
